A KEGG organism pathway
Organism: Aggregatibacter aphrophilus W10433 (Prokaryotes > Bacteria > other Gammaproteobacteria > Aggregatibacter) (part 3 of 6)
The steps and any description are KEGG's general ones. This genome's genes are matched to them by orthology.

[Reaction sequence 26]
(3) Precursor Z <=> Molybdopterin. Precursor Z + 2 Thiocarboxy-[sulfur-carrier protein] <=> Molybdopterin + 2 Sulfur-carrier protein (R09395, EC 2.8.1.12). Catalysed by molybdopterin synthase catalytic subunit: moaE (ADJ80_08330).
(4) Molybdopterin <=> Adenylated molybdopterin. ATP + Molybdopterin <=> Diphosphate + Adenylated molybdopterin (R09726, EC 2.7.7.75). Catalysed by molybdopterin adenylyltransferase: mogA (ADJ80_00405).
(5) Adenylated molybdopterin <=> Molybdoenzyme molybdenum cofactor. Adenylated molybdopterin + Molybdate <=> Molybdoenzyme molybdenum cofactor + AMP + H2O (R09735, EC 2.10.1.1). Catalysed by molybdopterin molybdotransferase: ADJ80_08635.

[Reaction sequence 27]
(1) IMP <=> N6-(1,2-Dicarboxyethyl)-AMP. GTP + IMP + L-Aspartate <=> GDP + Orthophosphate + N6-(1,2-Dicarboxyethyl)-AMP (R01135, EC 6.3.4.4). Catalysed by adenylosuccinate synthase: ADJ80_05890.
(2) N6-(1,2-Dicarboxyethyl)-AMP <=> AMP. N6-(1,2-Dicarboxyethyl)-AMP <=> Fumarate + AMP (R01083, EC 4.3.2.2). Catalysed by adenylosuccinate lyase: ADJ80_00890.
(3) AMP <=> ADP. ATP + AMP <=> 2 ADP (R00127, EC 2.7.4.3). Catalysed by adenylate kinase: ADJ80_06810.
(4) ADP <=> ATP. ATP + NDP <=> ADP + Nucleoside triphosphate (R00331, EC 2.7.4.6). Catalysed by nucleoside-diphosphate kinase: ADJ80_05765.

[Reaction sequence 28]
(1) D-Ribulose 5-phosphate <=> D-Arabinose 5-phosphate. D-Arabinose 5-phosphate <=> D-Ribulose 5-phosphate (R01530, EC 5.3.1.13). Catalysed by arabinose-5-phosphate isomerase: ADJ80_08185.
(2) D-Arabinose 5-phosphate <=> 3-Deoxy-D-manno-octulosonate 8-phosphate. 3-Deoxy-D-manno-octulosonate 8-phosphate + Orthophosphate <=> Phosphoenolpyruvate + D-Arabinose 5-phosphate + H2O (R03254, EC 2.5.1.55). Catalysed by 2-dehydro-3-deoxyphosphooctonate aldolase (KDO 8-P synthase): ADJ80_09040.
(3) 3-Deoxy-D-manno-octulosonate 8-phosphate <=> 3-Deoxy-D-manno-octulosonate. 3-Deoxy-D-manno-octulosonate 8-phosphate + H2O <=> 3-Deoxy-D-manno-octulosonate + Orthophosphate (R03350, EC 3.1.3.45). Catalysed by 3-deoxy-D-manno-octulosonate 8-phosphate phosphatase (KDO 8-P phosphatase): ADJ80_08190.
(4) 3-Deoxy-D-manno-octulosonate <=> CMP-3-deoxy-D-manno-octulosonate. CTP + 3-Deoxy-D-manno-octulosonate <=> Diphosphate + CMP-3-deoxy-D-manno-octulosonate (R03351, EC 2.7.7.38). Catalysed by 3-deoxy-manno-octulosonate cytidylyltransferase (CMP-KDO synthetase): ADJ80_08850.

[Reaction sequence 29]
(1) D-Galactose <=> alpha-D-Galactose (R10619, EC 5.1.3.3). Catalysed by aldose 1-epimerase: galM (ADJ80_10235).
(2) alpha-D-Galactose <=> alpha-D-Galactose 1-phosphate. ATP + alpha-D-Galactose <=> ADP + alpha-D-Galactose 1-phosphate (R01092, EC 2.7.1.6). Catalysed by galactokinase: ADJ80_10240.
(3) alpha-D-Galactose 1-phosphate + UDP-glucose <=> UDP-alpha-D-galactose + D-Glucose 1-phosphate. UDP-glucose + alpha-D-Galactose 1-phosphate <=> D-Glucose 1-phosphate + UDP-alpha-D-galactose (R00955, EC 2.7.7.12). Catalysed by UDPglucose--hexose-1-phosphate uridylyltransferase: ADJ80_10245.
(4) UDP-alpha-D-galactose <=> UDP-glucose. UDP-glucose <=> UDP-alpha-D-galactose (R00291, EC 5.1.3.2). Catalysed by UDP-glucose 4-epimerase: ADJ80_06825.

[Reaction sequence 30]
(1) 3-Methyl-2-oxobutanoic acid + Acetyl-CoA <=> alpha-Isopropylmalate. alpha-Isopropylmalate + CoA <=> Acetyl-CoA + 3-Methyl-2-oxobutanoic acid + H2O (R01213, EC 2.3.3.13). Catalysed by 2-isopropylmalate synthase: ADJ80_00510.
(2) alpha-Isopropylmalate => (2R,3S)-3-Isopropylmalate. alpha-Isopropylmalate <=> 2-Isopropylmaleate + H2O (R03968, EC 4.2.1.33). Catalysed by 3-isopropylmalate/(R)-2-methylmalate dehydratase large subunit: ADJ80_00520; 3-isopropylmalate/(R)-2-methylmalate dehydratase small subunit: leuD (ADJ80_00525). Then: (2R,3S)-3-Isopropylmalate <=> 2-Isopropylmaleate + H2O (R04001, EC 4.2.1.33). Catalysed by 3-isopropylmalate/(R)-2-methylmalate dehydratase large subunit: ADJ80_00520; 3-isopropylmalate/(R)-2-methylmalate dehydratase small subunit: leuD.
(3) (2R,3S)-3-Isopropylmalate <=> 4-Methyl-2-oxopentanoate. (2R,3S)-3-Isopropylmalate + NAD+ <=> (2S)-2-Isopropyl-3-oxosuccinate + NADH + H+ (R04426, EC 1.1.1.85). Catalysed by 3-isopropylmalate dehydrogenase: ADJ80_00515. Then: 4-Methyl-2-oxopentanoate + CO2 <=> (2S)-2-Isopropyl-3-oxosuccinate (R01652). Non-enzymatic.

[Reaction sequence 31 (genes listed for only part of it)]
(1) Acetyl-CoA <=> Malonyl-CoA. ATP + Acetyl-CoA + HCO3- <=> ADP + Orthophosphate + Malonyl-CoA (R00742, EC 6.4.1.2). Catalysed by acetyl-CoA carboxylase, biotin carboxylase subunit: ADJ80_05020; acetyl-CoA carboxylase carboxyl transferase subunit alpha: ADJ80_06845; acetyl-CoA carboxylase carboxyl transferase subunit beta: ADJ80_07865; acetyl-CoA carboxylase biotin carboxyl carrier protein: ADJ80_05015.
(2) Malonyl-CoA <=> Malonyl-[acyl-carrier protein]. Malonyl-CoA + Acyl-carrier protein <=> CoA + Malonyl-[acyl-carrier protein] (R01626, EC 2.3.1.39). Catalysed by [acyl-carrier-protein] S-malonyltransferase: ADJ80_00220.
(3) From the substrate of step 1: Acetyl-CoA <=> Acetyl-[acyl-carrier protein]. Reaction R01624. No gene is listed for this step.
(4) Acetyl-[acyl-carrier protein] + Malonyl-[acyl-carrier protein] <=> Acetoacetyl-[acp]. Reaction R04355 (ADJ80_01315, ADJ80_01450, ADJ80_10275, ADJ80_01330), as in step 1 of reaction sequence 1.
  Alternative to steps 3-4: Acetyl-CoA + Malonyl-[acyl-carrier protein] <=> Acetoacetyl-[acp]. Acetyl-CoA + Malonyl-[acyl-carrier protein] <=> Acetoacetyl-[acp] + CoA + CO2 (R10707, EC 2.3.1.180). Catalysed by 3-oxoacyl-[acyl-carrier-protein] synthase III: ADJ80_00225, ADJ80_01420.

[Reaction sequence 32 (genes listed for only part of it)]
(1) D-Glucose 1-phosphate <=> UDP-glucose. UTP + D-Glucose 1-phosphate <=> Diphosphate + UDP-glucose (R00289, EC 2.7.7.9). Catalysed by UTP--glucose-1-phosphate uridylyltransferase: ADJ80_01680.
(2) UDP-glucose <=> Amylose. Reaction R00292. No gene is listed for this step.
(3) From the substrate of step 1: D-Glucose 1-phosphate <=> ADP-glucose. ATP + D-Glucose 1-phosphate <=> Diphosphate + ADP-glucose (R00948, EC 2.7.7.27). Catalysed by glucose-1-phosphate adenylyltransferase: glgC (ADJ80_07955).
(4) ADP-glucose <=> Amylose. ADP-glucose + Amylose <=> ADP + Amylose (R02421, EC 2.4.1.21). Catalysed by starch synthase: glgA (ADJ80_07960).
(5) Amylose <=> Starch (R02110, EC 2.4.1.18). Catalysed by 1,4-alpha-glucan branching enzyme: ADJ80_07945.

[Reaction sequence 33]
(1) Octanoyl-[acp] <=> [Lipoyl-carrier protein E2]-N6-octanoyl-L-lysine. Octanoyl-[acp] + Lipoyl-carrier protein E2 <=> [Lipoyl-carrier protein E2]-N6-octanoyl-L-lysine + Acyl-carrier protein (R12427, EC 2.3.1.181). Catalysed by lipoyl(octanoyl) transferase: ADJ80_00155.
(2) [Lipoyl-carrier protein E2]-N6-octanoyl-L-lysine <=> Enzyme N6-(dihydrolipoyl)lysine. [Lipoyl-carrier protein E2]-N6-octanoyl-L-lysine + [Fe-S] cluster scaffold protein carrying a [4Fe-4S]2+ cluster + 2 S-Adenosyl-L-methionine + 2 Reduced [2Fe-2S] ferredoxin + 8 H+ <=> Enzyme N6-(dihydrolipoyl)lysine + [Fe-S] cluster scaffold protein + 2 Hydrogen sulfide + 4 Fe2+ + 2 L-Methionine + 2 5'-Deoxyadenosine + 2 Oxidized [2Fe-2S] ferredoxin (R12423, EC 2.8.1.8). Catalysed by lipoyl synthase: ADJ80_00150.
(3) From the substrate of step 1: Octanoyl-[acp] <=> [Glycine cleavage system H]-N6-octanoyl-L-lysine. Octanoyl-[acp] + Glycine cleavage system H <=> [Glycine cleavage system H]-N6-octanoyl-L-lysine + Acyl-carrier protein (R12428, EC 2.3.1.181). Catalysed by lipoyl(octanoyl) transferase: ADJ80_00155.
(4) [Glycine cleavage system H]-N6-octanoyl-L-lysine <=> Dihydrolipoylprotein. [Glycine cleavage system H]-N6-octanoyl-L-lysine + [Fe-S] cluster scaffold protein carrying a [4Fe-4S]2+ cluster + 2 S-Adenosyl-L-methionine + 2 Reduced [2Fe-2S] ferredoxin + 8 H+ <=> Dihydrolipoylprotein + [Fe-S] cluster scaffold protein + 2 Hydrogen sulfide + 4 Fe2+ + 2 L-Methionine + 2 5'-Deoxyadenosine + 2 Oxidized [2Fe-2S] ferredoxin (R12424, EC 2.8.1.8). Catalysed by lipoyl synthase: ADJ80_00150.

[Reaction sequence 34]
(1) 3-Phospho-D-glycerate <=> 3-Phosphonooxypyruvate. 3-Phospho-D-glycerate + NAD+ <=> 3-Phosphonooxypyruvate + NADH + H+ (R01513, EC 1.1.1.95). Catalysed by D-3-phosphoglycerate dehydrogenase / 2-oxoglutarate reductase: ADJ80_04440.
(2) 3-Phosphonooxypyruvate <=> O-Phospho-L-serine. O-Phospho-L-serine + 2-Oxoglutarate <=> 3-Phosphonooxypyruvate + L-Glutamate (R04173, EC 2.6.1.52). Catalysed by phosphoserine aminotransferase: ADJ80_10220.
(3) O-Phospho-L-serine <=> L-Serine. O-Phospho-L-serine + H2O <=> L-Serine + Orthophosphate (R00582, EC 3.1.3.3). Catalysed by phosphoserine phosphatase: ADJ80_04370.

[Reaction sequence 35]
(1) L-Glutamate <=> L-Glutamyl 5-phosphate. ATP + L-Glutamate <=> ADP + L-Glutamyl 5-phosphate (R00239, EC 2.7.2.11). Catalysed by glutamate 5-kinase: ADJ80_00275.
(2) L-Glutamyl 5-phosphate <=> L-Glutamate 5-semialdehyde. L-Glutamate 5-semialdehyde + Orthophosphate + NADP+ <=> L-Glutamyl 5-phosphate + NADPH + H+ (R03313, EC 1.2.1.41). Catalysed by glutamate-5-semialdehyde dehydrogenase: ADJ80_10890.
(3) L-Glutamate 5-semialdehyde <=> (S)-1-Pyrroline-5-carboxylate. L-Glutamate 5-semialdehyde <=> (S)-1-Pyrroline-5-carboxylate + H2O (R03314). Non-enzymatic.
(4) (S)-1-Pyrroline-5-carboxylate <=> L-Proline. L-Proline + NADP+ <=> (S)-1-Pyrroline-5-carboxylate + NADPH + H+ (R01251, EC 1.5.1.2). Catalysed by pyrroline-5-carboxylate reductase: ADJ80_05185.

[Reaction sequence 36]
(1) Phosphatidate <=> CDP-diacylglycerol. CTP + Phosphatidate <=> Diphosphate + CDP-diacylglycerol (R01799, EC 2.7.7.41). Catalysed by phosphatidate cytidylyltransferase: ADJ80_00410, ADJ80_00470.
(2) CDP-diacylglycerol <=> Phosphatidylserine. CDP-diacylglycerol + L-Serine <=> CMP + Phosphatidylserine (R01800, EC 2.7.8.8). Catalysed by CDP-diacylglycerol---serine O-phosphatidyltransferase: pssA (ADJ80_01335).
(3) Phosphatidylserine <=> Phosphatidylethanolamine. Phosphatidylserine <=> Phosphatidylethanolamine + CO2 (R02055, EC 4.1.1.65). Catalysed by phosphatidylserine decarboxylase: ADJ80_00265.

[Reaction sequence 37]
(1) Carbamoyl phosphate + L-Ornithine <=> L-Citrulline. Carbamoyl phosphate + L-Ornithine <=> Orthophosphate + L-Citrulline (R01398, EC 2.1.3.3). Catalysed by ornithine carbamoyltransferase: ADJ80_03390.
(2) L-Citrulline + L-Aspartate <=> N-(L-Arginino)succinate. ATP + L-Citrulline + L-Aspartate <=> AMP + Diphosphate + N-(L-Arginino)succinate (R01954, EC 6.3.4.5). Catalysed by argininosuccinate synthase: ADJ80_06650.
(3) N-(L-Arginino)succinate <=> L-Arginine + Fumarate. N-(L-Arginino)succinate <=> Fumarate + L-Arginine (R01086, EC 4.3.2.1). Catalysed by argininosuccinate lyase: ADJ80_04900.

[Reaction sequence 38]
(1) L-Serine <=> O-Acetyl-L-serine. L-Serine + Acetyl-CoA <=> O-Acetyl-L-serine + CoA (R00586, EC 2.3.1.30). Catalysed by serine O-acetyltransferase: ADJ80_02550.
(2) O-Acetyl-L-serine + Hydrogen sulfide <=> L-Cysteine. O-Acetyl-L-serine + Hydrogen sulfide <=> L-Cysteine + Acetate (R00897, EC 2.5.1.47). Catalysed by cysteine synthase: ADJ80_04335.

[Reaction sequence 39]
(1) Acetyl-CoA <=> Acetyl phosphate. Acetyl-CoA + Orthophosphate <=> CoA + Acetyl phosphate (R00230, EC 2.3.1.8). Catalysed by phosphate acetyltransferase: ADJ80_08805.
(2) Acetyl phosphate <=> Acetate. ATP + Acetate <=> ADP + Acetyl phosphate (R00315, EC 2.7.2.1). Catalysed by acetate kinase: ADJ80_08800.

[Reaction sequence 40]
(1) L-Proline <=> (S)-1-Pyrroline-5-carboxylate. L-Proline + Quinone <=> (S)-1-Pyrroline-5-carboxylate + Hydroquinone (R01253, EC 1.5.5.2). Catalysed by RHH-type transcriptional regulator, proline utilization regulon repressor / proline dehydrogenase / delta 1-pyrroline-5-carboxylate dehydrogenase: ADJ80_10415.
(2) (S)-1-Pyrroline-5-carboxylate <=> L-Glutamate 5-semialdehyde. L-Glutamate 5-semialdehyde <=> (S)-1-Pyrroline-5-carboxylate + H2O (R03314). Non-enzymatic.
(3) L-Glutamate 5-semialdehyde <=> L-Glutamate. L-Glutamate 5-semialdehyde + NADP+ + H2O <=> L-Glutamate + NADPH + H+ (R13148, EC 1.2.1.88). Catalysed by RHH-type transcriptional regulator, proline utilization regulon repressor / proline dehydrogenase / delta 1-pyrroline-5-carboxylate dehydrogenase: ADJ80_10415.

[Reaction sequence 41 (genes listed for only part of it)]
(1) alpha-D-Glucose <=> alpha-D-Glucose 6-phosphate. Reaction R01786 or R02189 or R09085. No gene is listed for this step.
(2) alpha-D-Glucose 6-phosphate <=> D-Fructose 6-phosphate. Reaction R13199 (ADJ80_07640), as in step 9 of reaction sequence 4.
(3) D-Fructose 6-phosphate <=> D-Fructose 1,6-bisphosphate. ATP + D-Fructose 6-phosphate <=> ADP + D-Fructose 1,6-bisphosphate (R00756, EC 2.7.1.11). Catalysed by 6-phosphofructokinase 1: ADJ80_05075.
(4) D-Fructose 1,6-bisphosphate <=> Glycerone phosphate + D-Glyceraldehyde 3-phosphate. Reaction R01068 (ADJ80_01360), as in step 7 of reaction sequence 14.
(5) Glycerone phosphate <=> D-Glyceraldehyde 3-phosphate. Reaction R01015 (ADJ80_04995), as in step 6 of reaction sequence 14.
(6) D-Glyceraldehyde 3-phosphate <=> 3-Phospho-D-glyceroyl phosphate. Reaction R01061 (ADJ80_11005), as in step 5 of reaction sequence 14.
(7) 3-Phospho-D-glyceroyl phosphate <=> 3-Phospho-D-glycerate. Reaction R01512 (ADJ80_01355), as in step 4 of reaction sequence 14.
(8) 3-Phospho-D-glycerate <=> 2-Phospho-D-glycerate. Reaction R01518 (gpmA), as in step 3 of reaction sequence 14.
(9) 2-Phospho-D-glycerate <=> Phosphoenolpyruvate. Reaction R00658 (eno), as in step 2 of reaction sequence 14.
(10) Phosphoenolpyruvate <=> Pyruvate. ATP + Pyruvate <=> ADP + Phosphoenolpyruvate (R00200, EC 2.7.1.40). Catalysed by pyruvate kinase: ADJ80_08300.

[Reaction sequence 42 (genes listed for only part of it)]
(1) L-Aspartate <=> 4-Phospho-L-aspartate. Reaction R00480 (ADJ80_10885, thrA), as in step 1 of reaction sequence 8.
(2) 4-Phospho-L-aspartate <=> L-Aspartate 4-semialdehyde. Reaction R02291 (ADJ80_01215), as in step 2 of reaction sequence 8.
(3) L-Aspartate 4-semialdehyde <=> (2S,4S)-4-Hydroxy-2,3,4,5-tetrahydrodipicolinate. L-Aspartate 4-semialdehyde + Pyruvate <=> (2S,4S)-4-Hydroxy-2,3,4,5-tetrahydrodipicolinate + H2O (R10147, EC 4.3.3.7). Catalysed by 4-hydroxy-tetrahydrodipicolinate synthase: ADJ80_05250.
(4) (2S,4S)-4-Hydroxy-2,3,4,5-tetrahydrodipicolinate <=> 2,3,4,5-Tetrahydrodipicolinate. 2,3,4,5-Tetrahydrodipicolinate + NAD+ + H2O <=> (2S,4S)-4-Hydroxy-2,3,4,5-tetrahydrodipicolinate + NADH + H+ (R04198, EC 1.17.1.8). Catalysed by 4-hydroxy-tetrahydrodipicolinate reductase: ADJ80_07670. Alternatively: 2,3,4,5-Tetrahydrodipicolinate + NADP+ + H2O <=> (2S,4S)-4-Hydroxy-2,3,4,5-tetrahydrodipicolinate + NADPH + H+ (R04199, EC 1.17.1.8). Catalysed by 4-hydroxy-tetrahydrodipicolinate reductase: ADJ80_07670.
(5) 2,3,4,5-Tetrahydrodipicolinate <=> N-Succinyl-2-L-amino-6-oxoheptanedioate. Succinyl-CoA + 2,3,4,5-Tetrahydrodipicolinate + H2O <=> CoA + N-Succinyl-2-L-amino-6-oxoheptanedioate (R04365, EC 2.3.1.117). Catalysed by 2,3,4,5-tetrahydropyridine-2,6-dicarboxylate N-succinyltransferase: dapD (ADJ80_07500).
(6) N-Succinyl-2-L-amino-6-oxoheptanedioate <=> N-Succinyl-LL-2,6-diaminoheptanedioate. Reaction R04475. No gene is listed for this step.
(7) N-Succinyl-LL-2,6-diaminoheptanedioate <=> LL-2,6-Diaminoheptanedioate. N-Succinyl-LL-2,6-diaminoheptanedioate + H2O <=> Succinate + LL-2,6-Diaminoheptanedioate (R02734, EC 3.5.1.18). Catalysed by succinyl-diaminopimelate desuccinylase: ADJ80_05615.
(8) LL-2,6-Diaminoheptanedioate <=> meso-2,6-Diaminoheptanedioate (R02735, EC 5.1.1.7). Catalysed by diaminopimelate epimerase: dapF (ADJ80_01220).
(9) meso-2,6-Diaminoheptanedioate <=> L-Lysine. meso-2,6-Diaminoheptanedioate <=> L-Lysine + CO2 (R00451, EC 4.1.1.20). Catalysed by diaminopimelate decarboxylase: ADJ80_02780.

[Reaction sequence 43 (genes listed for only part of it)]
(1) Malonyl-[acyl-carrier protein] <=> Malonyl-[acp] methyl ester. S-Adenosyl-L-methionine + Malonyl-[acyl-carrier protein] <=> S-Adenosyl-L-homocysteine + Malonyl-[acp] methyl ester (R09543, EC 2.1.1.197). Catalysed by malonyl-CoA O-methyltransferase: ADJ80_00245.
(2) Malonyl-[acp] methyl ester <=> 3-Ketoglutaryl-[acp] methyl ester. Malonyl-[acp] methyl ester + Malonyl-[acyl-carrier protein] <=> 3-Ketoglutaryl-[acp] methyl ester + CO2 + Acyl-carrier protein (R10115, EC 2.3.1.179, 2.3.1.41). Catalysed by 3-oxoacyl-[acyl-carrier-protein] synthase I: ADJ80_01315, ADJ80_01450, ADJ80_10275; 3-oxoacyl-[acyl-carrier-protein] synthase II: ADJ80_01330.
(3) 3-Ketoglutaryl-[acp] methyl ester <=> 3-Hydroxyglutaryl-[acp] methyl ester. 3-Ketoglutaryl-[acp] methyl ester + NADPH + H+ <=> 3-Hydroxyglutaryl-[acp] methyl ester + NADP+ (R10116, EC 1.1.1.100). Catalysed by 3-oxoacyl-[acyl-carrier protein] reductase: fabG.
(4) 3-Hydroxyglutaryl-[acp] methyl ester <=> Enoylglutaryl-[acp] methyl ester. 3-Hydroxyglutaryl-[acp] methyl ester <=> Enoylglutaryl-[acp] methyl ester + H2O (R10117, EC 4.2.1.59). Catalysed by 3-hydroxyacyl-[acyl-carrier-protein] dehydratase: ADJ80_00445.
(5) Enoylglutaryl-[acp] methyl ester <=> Glutaryl-[acp] methyl ester. Enoylglutaryl-[acp] methyl ester + NADPH + H+ <=> Glutaryl-[acp] methyl ester + NADP+ (R10118, EC 1.3.1.10). Catalysed by enoyl-[acyl-carrier protein] reductase I: ADJ80_06470.
(6) Glutaryl-[acp] methyl ester <=> 3-Ketopimeloyl-[acp] methyl ester. Glutaryl-[acp] methyl ester + Malonyl-[acyl-carrier protein] <=> 3-Ketopimeloyl-[acp] methyl ester + CO2 + Acyl-carrier protein (R10119, EC 2.3.1.179, 2.3.1.41). Catalysed by 3-oxoacyl-[acyl-carrier-protein] synthase I: ADJ80_01315, ADJ80_01450, ADJ80_10275; 3-oxoacyl-[acyl-carrier-protein] synthase II: ADJ80_01330.
(7) 3-Ketopimeloyl-[acp] methyl ester <=> 3-Hydroxypimeloyl-[acp] methyl ester. 3-Ketopimeloyl-[acp] methyl ester + NADPH + H+ <=> 3-Hydroxypimeloyl-[acp] methyl ester + NADP+ (R10120, EC 1.1.1.100). Catalysed by 3-oxoacyl-[acyl-carrier protein] reductase: fabG.
(8) 3-Hydroxypimeloyl-[acp] methyl ester <=> Enoylpimeloyl-[acp] methyl ester. 3-Hydroxypimeloyl-[acp] methyl ester <=> Enoylpimeloyl-[acp] methyl ester + H2O (R10121, EC 4.2.1.59). Catalysed by 3-hydroxyacyl-[acyl-carrier-protein] dehydratase: ADJ80_00445.
(9) Enoylpimeloyl-[acp] methyl ester <=> Pimeloyl-[acyl-carrier protein] methyl ester. Enoylpimeloyl-[acp] methyl ester + NADPH + H+ <=> Pimeloyl-[acyl-carrier protein] methyl ester + NADP+ (R10122, EC 1.3.1.10). Catalysed by enoyl-[acyl-carrier protein] reductase I: ADJ80_06470.
(10) Pimeloyl-[acyl-carrier protein] methyl ester <=> Pimeloyl-[acyl-carrier protein]. Reaction R09725. No gene is listed for this step.

[Reaction sequence 44 (genes listed for only part of it)]
(1) D-Glyceraldehyde 3-phosphate + Pyruvate <=> 1-Deoxy-D-xylulose 5-phosphate. Pyruvate + D-Glyceraldehyde 3-phosphate <=> 1-Deoxy-D-xylulose 5-phosphate + CO2 (R05636, EC 2.2.1.7). Catalysed by 1-deoxy-D-xylulose-5-phosphate synthase: ADJ80_07845.
(2) 1-Deoxy-D-xylulose 5-phosphate <=> 2-C-Methyl-D-erythritol 4-phosphate. 2-C-Methyl-D-erythritol 4-phosphate + NADP+ <=> 1-Deoxy-D-xylulose 5-phosphate + NADPH + H+ (R05688, EC 1.1.1.267). Catalysed by 1-deoxy-D-xylulose-5-phosphate reductoisomerase: ADJ80_00480.
(3) 2-C-Methyl-D-erythritol 4-phosphate <=> 4-(Cytidine 5'-diphospho)-2-C-methyl-D-erythritol. 2-C-Methyl-D-erythritol 4-phosphate + CTP <=> 4-(Cytidine 5'-diphospho)-2-C-methyl-D-erythritol + Diphosphate (R05633, EC 2.7.7.60). Catalysed by 2-C-methyl-D-erythritol 4-phosphate cytidylyltransferase: ADJ80_02385, ADJ80_07400.
(4) 4-(Cytidine 5'-diphospho)-2-C-methyl-D-erythritol <=> 2-Phospho-4-(cytidine 5'-diphospho)-2-C-methyl-D-erythritol. 4-(Cytidine 5'-diphospho)-2-C-methyl-D-erythritol + ATP <=> 2-Phospho-4-(cytidine 5'-diphospho)-2-C-methyl-D-erythritol + ADP (R05634, EC 2.7.1.148). Catalysed by 4-diphosphocytidyl-2-C-methyl-D-erythritol kinase: ADJ80_06160.
(5) 2-Phospho-4-(cytidine 5'-diphospho)-2-C-methyl-D-erythritol <=> 2-C-Methyl-D-erythritol 2,4-cyclodiphosphate. 2-Phospho-4-(cytidine 5'-diphospho)-2-C-methyl-D-erythritol <=> 2-C-Methyl-D-erythritol 2,4-cyclodiphosphate + CMP (R05637, EC 4.6.1.12). Catalysed by 2-C-methyl-D-erythritol 2,4-cyclodiphosphate synthase: ispF (ADJ80_02390).
(6) 2-C-Methyl-D-erythritol 2,4-cyclodiphosphate <=> 1-Hydroxy-2-methyl-2-butenyl 4-diphosphate. 2-C-Methyl-D-erythritol 2,4-cyclodiphosphate + 2 Reduced ferredoxin <=> 1-Hydroxy-2-methyl-2-butenyl 4-diphosphate + H2O + 2 Oxidized ferredoxin (R08689, EC 1.17.7.1). Catalysed by (E)-4-hydroxy-3-methylbut-2-enyl-diphosphate synthase: ADJ80_04590. Alternatively: 1-Hydroxy-2-methyl-2-butenyl 4-diphosphate + H2O + Oxidized flavodoxin <=> 2-C-Methyl-D-erythritol 2,4-cyclodiphosphate + Reduced flavodoxin (R10859, EC 1.17.7.3). Catalysed by (E)-4-hydroxy-3-methylbut-2-enyl-diphosphate synthase: ADJ80_04590.
(7) 1-Hydroxy-2-methyl-2-butenyl 4-diphosphate <=> Isopentenyl diphosphate. 1-Hydroxy-2-methyl-2-butenyl 4-diphosphate + 2 Reduced ferredoxin + 2 H+ <=> Isopentenyl diphosphate + 2 Oxidized ferredoxin + H2O (R05884, EC 1.17.7.4). Catalysed by 4-hydroxy-3-methylbut-2-en-1-yl diphosphate reductase: ispH (ADJ80_04405).
(8) Isopentenyl diphosphate <=> Dimethylallyl diphosphate. Reaction R01123. No gene is listed for this step.

[Reaction sequence 45 (genes listed for only part of it)]
(1) Glycine <=> L-Serine. 5,10-Methylenetetrahydrofolate + Glycine + H2O <=> Tetrahydrofolate + L-Serine (R00945, EC 2.1.2.1). Catalysed by glycine hydroxymethyltransferase: glyA (ADJ80_10505).
(2) L-Serine <=> Hydroxypyruvate. Reaction R00588. No gene is listed for this step.
(3) Hydroxypyruvate <=> D-Glycerate. D-Glycerate + NAD+ <=> Hydroxypyruvate + NADH + H+ (R01388, EC 1.1.1.29). Catalysed by glycerate dehydrogenase: ADJ80_07545.
(4) D-Glycerate <=> 2-Phospho-D-glycerate. D-Glycerate + ATP <=> 2-Phospho-D-glycerate + ADP (R08572, EC 2.7.1.165). Catalysed by glycerate 2-kinase: ADJ80_11110.
(5) 2-Phospho-D-glycerate <=> Phosphoenolpyruvate. Reaction R00658 (eno), as in step 2 of reaction sequence 14.
(6) Phosphoenolpyruvate <=> Oxaloacetate. Orthophosphate + Oxaloacetate <=> H2O + Phosphoenolpyruvate + CO2 (R00345, EC 4.1.1.31). Catalysed by phosphoenolpyruvate carboxylase: ADJ80_08585.
(7) Oxaloacetate <=> (S)-Malate. Reaction R00342 (ADJ80_09455), as in step 7 of reaction sequence 24.
(8) (S)-Malate <=> L-Malyl-CoA. Reaction R01256. No gene is listed for this step.
(9) L-Malyl-CoA <=> Glyoxylate. Reaction R00473. No gene is listed for this step.
(10) Glyoxylate <=> Glycine. Reaction R00588. No gene is listed for this step.

[Reaction sequence 46 (genes listed for only part of it)]
(1) Ammonia <=> L-Glutamine. ATP + L-Glutamate + Ammonia <=> ADP + Orthophosphate + L-Glutamine (R00253, EC 6.3.1.2). Catalysed by glutamine synthetase: glnA (ADJ80_05270).
(2) L-Glutamine <=> Carbamoyl phosphate. 2 ATP + L-Glutamine + HCO3- + H2O <=> 2 ADP + Orthophosphate + L-Glutamate + Carbamoyl phosphate (R00575, EC 6.3.5.5). Catalysed by carbamoyl-phosphate synthase large subunit: ADJ80_05820, carB (ADJ80_08550); carbamoyl-phosphate synthase small subunit: ADJ80_08560.
(3) Carbamoyl phosphate <=> L-Citrulline. Reaction R01398 (ADJ80_03390), as in step 1 of reaction sequence 37.
(4) L-Citrulline <=> N-(L-Arginino)succinate. Reaction R01954 (ADJ80_06650), as in step 2 of reaction sequence 37.
(5) N-(L-Arginino)succinate <=> L-Arginine. Reaction R01086 (ADJ80_04900), as in step 3 of reaction sequence 37.
(6) L-Arginine <=> CO2 + Ammonia. Reaction R13308. No gene is listed for this step.

[Reaction sequence 47 (genes listed for only part of it)]
(1) L-Glutamine <=> Carbamoyl phosphate. Reaction R00575 (ADJ80_05820, carB, ADJ80_08560), as in step 2 of reaction sequence 46.
(2) Carbamoyl phosphate <=> N-Carbamoyl-L-aspartate. Reaction R01397. No gene is listed for this step.
(3) N-Carbamoyl-L-aspartate <=> (S)-Dihydroorotate. Reaction R01993. No gene is listed for this step.
(4) (S)-Dihydroorotate <=> Orotate. (S)-Dihydroorotate + Quinone <=> Orotate + Hydroquinone (R01868, EC 1.3.5.2). Catalysed by dihydroorotate dehydrogenase: ADJ80_08075.
(5) Orotate + 5-Phospho-alpha-D-ribose 1-diphosphate <=> Orotidine 5'-phosphate. Orotidine 5'-phosphate + Diphosphate <=> Orotate + 5-Phospho-alpha-D-ribose 1-diphosphate (R01870, EC 2.4.2.10). Catalysed by orotate phosphoribosyltransferase: pyrE (ADJ80_00925).
(6) Orotidine 5'-phosphate <=> UMP. Orotidine 5'-phosphate <=> UMP + CO2 (R00965, EC 4.1.1.23). Catalysed by orotidine-5'-phosphate decarboxylase: ADJ80_06355.

[Reaction sequence 48 (genes listed for only part of it)]
(1) AMP <=> IMP. Reaction R00181. No gene is listed for this step.
(2) IMP <=> Inosine. IMP + H2O <=> Inosine + Orthophosphate (R01126, EC 3.1.3.5, 3.1.3.-). Catalysed by 5'/3'-nucleotidase: ADJ80_02400; 5'-nucleotidase / UDP-sugar diphosphatase: ushA (ADJ80_05585); GMP/IMP 5'-nucleotidase: ADJ80_03025.
(3) From the substrate of step 1: AMP <=> Adenosine. AMP + H2O <=> Adenosine + Orthophosphate (R00183, EC 3.1.3.5). Catalysed by 5'/3'-nucleotidase: ADJ80_02400; 5'-nucleotidase / UDP-sugar diphosphatase: ushA.
(4) Adenosine <=> Inosine. Adenosine + H2O <=> Inosine + Ammonia (R01560, EC 3.5.4.4). Catalysed by purine-nucleoside/S-methyl-5'-thioadenosine phosphorylase / adenosine deaminase: ADJ80_04095.
(5) Inosine <=> Hypoxanthine. Inosine + Orthophosphate <=> Hypoxanthine + alpha-D-Ribose 1-phosphate (R01863, EC 2.4.2.1). Catalysed by purine-nucleoside phosphorylase: deoD (ADJ80_01160); purine-nucleoside/S-methyl-5'-thioadenosine phosphorylase / adenosine deaminase: ADJ80_04095.
(6) Hypoxanthine <=> Xanthine. Reaction R01768 or R01769. No gene is listed for this step.
(7) Xanthine <=> Urate. Reaction R02103 or R02107. No gene is listed for this step.

[Reaction sequence 49 (genes listed for only part of it)]
(1) UDP-N-acetyl-alpha-D-glucosamine <=> UDP-N-acetyl-2-amino-2-deoxy-D-glucuronate. UDP-N-acetyl-alpha-D-glucosamine + 2 NAD+ + H2O <=> UDP-N-acetyl-2-amino-2-deoxy-D-glucuronate + 2 NADH + 2 H+ (R00421, EC 1.1.1.136). Catalysed by UDP-N-acetyl-D-glucosamine/UDP-N-acetyl-D-galactosamine dehydrogenase: ADJ80_05770.
(2) UDP-N-acetyl-2-amino-2-deoxy-D-glucuronate <=> UDP-2-acetamido-2-deoxy-alpha-D-ribo-hex-3-uluronate. UDP-N-acetyl-2-amino-2-deoxy-D-glucuronate + NAD+ <=> UDP-2-acetamido-2-deoxy-alpha-D-ribo-hex-3-uluronate + NADH + H+ (R10140, EC 1.1.1.335). Catalysed by UDP-N-acetyl-2-amino-2-deoxyglucuronate dehydrogenase: ADJ80_05775.
(3) UDP-2-acetamido-2-deoxy-alpha-D-ribo-hex-3-uluronate <=> UDP-2-acetamido-3-amino-2,3-dideoxy-alpha-D-glucuronate. UDP-2-acetamido-2-deoxy-alpha-D-ribo-hex-3-uluronate + L-Glutamate <=> UDP-2-acetamido-3-amino-2,3-dideoxy-alpha-D-glucuronate + 2-Oxoglutarate (R10141, EC 2.6.1.98). Catalysed by UDP-2-acetamido-2-deoxy-ribo-hexuluronate aminotransferase: ADJ80_05785.
(4) UDP-2-acetamido-3-amino-2,3-dideoxy-alpha-D-glucuronate <=> UDP-2,3-diacetamido-2,3-dideoxy-alpha-D-glucuronate. Acetyl-CoA + UDP-2-acetamido-3-amino-2,3-dideoxy-alpha-D-glucuronate <=> CoA + UDP-2,3-diacetamido-2,3-dideoxy-alpha-D-glucuronate (R10100, EC 2.3.1.201). Catalysed by UDP-2-acetamido-3-amino-2,3-dideoxy-glucuronate N-acetyltransferase: ADJ80_05780.
(5) UDP-2,3-diacetamido-2,3-dideoxy-alpha-D-glucuronate <=> UDP-2,3-diacetamido-2,3-dideoxy-alpha-D-mannuronate. Reaction R09600. No gene is listed for this step.

[Reaction sequence 50 (genes listed for only part of it)]
(1) Decaprenol phosphate + UDP-N-acetyl-D-glucosamine <=> GlcNAc-pyrophosphoryldecaprenol. UDP-N-acetyl-D-glucosamine + Decaprenol phosphate <=> UMP + GlcNAc-pyrophosphoryldecaprenol (R12075, EC 2.7.8.35). Catalysed by UDP-GlcNAc:undecaprenyl-phosphate/decaprenyl-phosphate GlcNAc-1-phosphate transferase: ADJ80_07190.
(2) GlcNAc-pyrophosphoryldecaprenol + dTDP-L-rhamnose <=> Rhamnosyl-N-acetyl-glucosaminyl-decaprenyl diphosphate. Reaction R12077. No gene is listed for this step.
(3) Rhamnosyl-N-acetyl-glucosaminyl-decaprenyl diphosphate + UDP-alpha-D-galactofuranose <=> Glycolipid 3. UDP-alpha-D-galactofuranose + Rhamnosyl-N-acetyl-glucosaminyl-decaprenyl diphosphate <=> UDP + Glycolipid 3 (R12078, EC 2.4.1.287). Catalysed by rhamnopyranosyl-N-acetylglucosaminyl-diphospho-decaprenol beta-1,3/1,4-galactofuranosyltransferase: ADJ80_07435.
(4) Glycolipid 3 <=> Glycolipid 4. UDP-alpha-D-galactofuranose + Glycolipid 3 <=> UDP + Glycolipid 4 (R12079, EC 2.4.1.287). Catalysed by rhamnopyranosyl-N-acetylglucosaminyl-diphospho-decaprenol beta-1,3/1,4-galactofuranosyltransferase: ADJ80_07435.
(5) Glycolipid 4 <=> Glycolipid 5. UDP-alpha-D-galactofuranose + Glycolipid 4 <=> UDP + Glycolipid 5 (R12080, EC 2.4.1.288). Catalysed by galactofuranosylgalactofuranosylrhamnosyl-N-acetylglucosaminyl-diphospho-decaprenol beta-1,5/1,6-galactofuranosyltransferase: ADJ80_07425.

[Reaction sequence 51]
(1) Chorismate <=> Prephenate (R01715, EC 5.4.99.5). Catalysed by chorismate mutase / prephenate dehydratase: pheA (ADJ80_05590); chorismate mutase / prephenate dehydrogenase: ADJ80_07480.
(2) Prephenate <=> Phenylpyruvate. Prephenate <=> Phenylpyruvate + H2O + CO2 (R01373, EC 4.2.1.51). Catalysed by chorismate mutase / prephenate dehydratase: pheA.
(3) Phenylpyruvate <=> L-Phenylalanine. L-Phenylalanine + 2-Oxoglutarate <=> Phenylpyruvate + L-Glutamate (R00694, EC 2.6.1.1, 2.6.1.9). Catalysed by aspartate aminotransferase: ADJ80_08095; histidinol-phosphate aminotransferase: ADJ80_01620, ADJ80_10225, ADJ80_10430.

[Reaction sequence 52]
(1) Chorismate <=> Prephenate. Reaction R01715 (pheA, ADJ80_07480), as in step 1 of reaction sequence 51.
(2) Prephenate <=> 3-(4-Hydroxyphenyl)pyruvate. Prephenate + NAD+ <=> 3-(4-Hydroxyphenyl)pyruvate + CO2 + NADH + H+ (R01728, EC 1.3.1.12). Catalysed by chorismate mutase / prephenate dehydrogenase: ADJ80_07480.

Name of this pathway: Metabolic pathways - Aggregatibacter aphrophilus W10433
KEGG pathway aaz01100
